One subsystem of Ochrobactrum_A_rhizosphaerae_MAG_01_testmultiplegenomes (TheMEMOLab/SalmonMicrobialGenomeAtlas_SMGA), a genome-scale metabolic model of an organism or community that the file does not name: 11 reactions and 13 genes.
The model file names no subsystems; reactions are grouped by the subsystem or pathway that their identifiers have in BiGG, VMH, KEGG or MetaCyc, so a group may be only a fragment of its pathway.

1. L tyrosine 2 oxoglutarate aminotransferase, EC 2.6.1.1, 2.6.1.5, 2.6.1.57
   2-Oxoglutarate + L-Tyrosine <-> L-Glutamate + 3-(4-Hydroxyphenyl)pyruvate  (cytosol)
   Genes: (Ochrobactrum_A_rhizosphaerae_MAG_01__testmultiplegenomes.RAST.CDS.775 or Ochrobactrum_A_rhizosphaerae_MAG_01__testmultiplegenomes.RAST.CDS.3265 or Ochrobactrum_A_rhizosphaerae_MAG_01__testmultiplegenomes.RAST.CDS.817 or Ochrobactrum_A_rhizosphaerae_MAG_01__testmultiplegenomes.RAST.CDS.1979 or Ochrobactrum_A_rhizosphaerae_MAG_01__testmultiplegenomes.RAST.CDS.1882 or Ochrobactrum_A_rhizosphaerae_MAG_01__testmultiplegenomes.RAST.CDS.3973 or Ochrobactrum_A_rhizosphaerae_MAG_01__testmultiplegenomes.RAST.CDS.2769) or ((Ochrobactrum_A_rhizosphaerae_MAG_01__testmultiplegenomes.RAST.CDS.3301 or Ochrobactrum_A_rhizosphaerae_MAG_01__testmultiplegenomes.RAST.CDS.1408) and (Ochrobactrum_A_rhizosphaerae_MAG_01__testmultiplegenomes.RAST.CDS.3301 or Ochrobactrum_A_rhizosphaerae_MAG_01__testmultiplegenomes.RAST.CDS.1408))

2. chorismate hydroxymutase, EC 5.4.4.2, 5.4.99.6
   Chorismate -> Isochorismate  (cytosol)
   Genes: unknown gene

3. 1R 6R 6 hydroxy 2 succinylcyclohexa 2 4 diene 1 carboxylate hydrolyase 2 succinylbenzoate forming, EC 4.2.1.113
   2-Succinyl-6-hydroxy-2,4-cyclohexadiene-1-carboxylate -> H2O + O-Succinylbenzoate  (cytosol)
   Genes: unknown gene

4. O Succinylbenzoate CoA ligase AMP forming, EC 6.2.1.26
   ATP + CoA + O-Succinylbenzoate -> H+ + Diphosphate + AMP + O-Succinylbenzoyl-CoA  (cytosol)
   Genes: unknown gene

5. S adenosyl L methionine 3 all trans octaprenylbenzene 1 2 diol 2 O methyltransferase, EC 2.1.1.222
   S-Adenosyl-L-methionine + 2-Octaprenyl-6-hydroxyphenol <-> H+ + S-Adenosyl-L-homocysteine + 2-Octaprenyl-6-methoxyphenol  (cytosol)
   Genes: Ochrobactrum_A_rhizosphaerae_MAG_01__testmultiplegenomes.RAST.CDS.1068 or Ochrobactrum_A_rhizosphaerae_MAG_01__testmultiplegenomes.RAST.CDS.1068

6. R04989, EC 1.14.13.-
   O2 + NADPH + 2-Octaprenyl-6-methoxyphenol -> H2O + H+ + NADP+ + 2-Octaprenyl-6-methoxy-1,4-benzoquinone  (cytosol)
   Genes: Ochrobactrum_A_rhizosphaerae_MAG_01__testmultiplegenomes.RAST.CDS.1377

7. R_rxn03397, EC 2.1.1.201
   S-Adenosyl-L-methionine + 2-Octaprenyl-6-methoxy-1,4-benzoquinone -> H+ + S-Adenosyl-L-homocysteine + 2-Octaprenyl-3-methyl-6-methoxy-1,4-benzoquinone  (cytosol)
   Genes: unknown gene

8. 2 Octaprenyl 3 methyl 6 methoxy 1 4 benzoquinone NADPH2 oxygen oxidoreductase, EC 1.14.13.-
   H+ + O2 + NADPH + 2-Octaprenyl-3-methyl-6-methoxy-1,4-benzoquinone -> H2O + NADP+ + ocmhmxbq  (cytosol)
   Genes: Ochrobactrum_A_rhizosphaerae_MAG_01__testmultiplegenomes.RAST.CDS.1448

9. R05614, EC 2.1.1.64
   S-Adenosyl-L-methionine + ocmhmxbq <-> H+ + S-Adenosyl-L-homocysteine + Ubiquinone-8  (cytosol)
   Genes: Ochrobactrum_A_rhizosphaerae_MAG_01__testmultiplegenomes.RAST.CDS.1068 or Ochrobactrum_A_rhizosphaerae_MAG_01__testmultiplegenomes.RAST.CDS.1068

10. all trans octaprenyl diphosphate 4 hydroxybenzoate 3 octaprenyltransferase, EC 2.5.1.-, 2.5.1.39
   4-Hydroxybenzoate + All-trans-Octaprenyl diphosphate -> H+ + Diphosphate + 3-Octaprenyl-4-hydroxybenzoate  (cytosol)
   Genes: unknown gene

11. 3 octaprenyl 4 hydroxybenzoate carboxy lyase, EC 4.1.1.-
   H+ + 3-Octaprenyl-4-hydroxybenzoate -> CO2 + 2-Octaprenylphenol  (cytosol)
   Genes: Ochrobactrum_A_rhizosphaerae_MAG_01__testmultiplegenomes.RAST.CDS.454

Subsystem: Ubiquinone and other terpenoid-quinone biosynthesis